A KEGG organism pathway
Organism: Pseudomonas taiwanensis (Prokaryotes > Bacteria > other Gammaproteobacteria > Pseudomonas) (part 1 of 2)
Derived from the reference map by orthology, which does not show that the pathway is active here.

Reaction sequence 1:
(1) Cob(II)yrinate a,c diamide => Adenosyl cobyrinate a,c diamide. 2 ATP + 2 Cob(II)yrinate a,c diamide + [Reduced NADPH---hemoprotein reductase] <=> 2 Triphosphate + 2 Adenosyl cobyrinate a,c diamide + [Oxidized NADPH---hemoprotein reductase] (R12184, EC 2.5.1.17). Catalysed by cob(I)alamin adenosyltransferase: ICN73_11255; cob(I)alamin adenosyltransferase: cobO (ICN73_12580).
(2) Adenosyl cobyrinate a,c diamide => Adenosyl cobyrinate hexaamide. Adenosyl cobyrinate a,c diamide + 4 L-Glutamine + 4 ATP + 4 H2O <=> Adenosyl cobyrinate hexaamide + 4 L-Glutamate + 4 Orthophosphate + 4 ADP (R05225, EC 6.3.5.10). Catalysed by adenosylcobyric acid synthase: ICN73_12605.
(3) Adenosyl cobyrinate hexaamide => Adenosyl cobinamide. ATP + Adenosyl cobyrinate hexaamide + (R)-1-Aminopropan-2-ol <=> ADP + Orthophosphate + Adenosyl cobinamide (R07302, EC 6.3.1.10). Catalysed by cobalamin biosynthesis protein CobC: ICN73_12600; adenosylcobinamide-phosphate synthase: ICN73_12595.
(4) Adenosyl cobinamide => Adenosyl cobinamide phosphate. Adenosyl cobinamide + ATP <=> Adenosyl cobinamide phosphate + ADP (R05221, EC 2.7.1.156). Catalysed by adenosylcobinamide kinase / adenosylcobinamide-phosphate guanylyltransferase: cobU (ICN73_12610). Alternatively: Adenosyl cobinamide + GTP <=> Adenosyl cobinamide phosphate + GDP (R06558, EC 2.7.1.156). Catalysed by adenosylcobinamide kinase / adenosylcobinamide-phosphate guanylyltransferase: cobU.
  Alternative to steps 3-4: Adenosyl cobyrinate hexaamide => Adenosyl cobinamide phosphate. Adenosyl cobyrinate hexaamide + D-1-Aminopropan-2-ol O-phosphate + ATP <=> Adenosyl cobinamide phosphate + ADP + Orthophosphate (R06529, EC 6.3.1.10). Catalysed by cobalamin biosynthesis protein CobC: ICN73_12600; adenosylcobinamide-phosphate synthase: ICN73_12595.
(5) Adenosyl cobinamide phosphate => Adenosine-GDP-cobinamide. Adenosyl cobinamide phosphate + GTP <=> Adenosine-GDP-cobinamide + Diphosphate (R05222, EC 2.7.7.62). Catalysed by adenosylcobinamide kinase / adenosylcobinamide-phosphate guanylyltransferase: cobU.
(6) New starting compound: Dimethylbenzimidazole => N1-(5-Phospho-alpha-D-ribosyl)-5,6-dimethylbenzimidazole. Nicotinate D-ribonucleotide + Dimethylbenzimidazole <=> Nicotinate + N1-(5-Phospho-alpha-D-ribosyl)-5,6-dimethylbenzimidazole + H+ (R04148, EC 2.4.2.21). Catalysed by nicotinate-nucleotide--dimethylbenzimidazole phosphoribosyltransferase: cobT (ICN73_12615).
(7) N1-(5-Phospho-alpha-D-ribosyl)-5,6-dimethylbenzimidazole => alpha-Ribazole. N1-(5-Phospho-alpha-D-ribosyl)-5,6-dimethylbenzimidazole + H2O <=> alpha-Ribazole + Orthophosphate (R04594, EC 3.1.3.73). Catalysed by alpha-ribazole phosphatase: ICN73_12620.
(8) Adenosine-GDP-cobinamide + alpha-Ribazole => Cobamide coenzyme. Cobamide coenzyme + GMP <=> Adenosine-GDP-cobinamide + alpha-Ribazole (R05223, EC 2.7.8.26). Catalysed by adenosylcobinamide-GDP ribazoletransferase: ICN73_12625.

Reaction sequence 2:
(1) GTP => 2,5-Diamino-6-(5-phospho-D-ribosylamino)pyrimidin-4(3H)-one. GTP + 4 H2O <=> Formate + 2,5-Diamino-6-(5-phospho-D-ribosylamino)pyrimidin-4(3H)-one + 2 Orthophosphate (R00425, EC 3.5.4.25). Catalysed by GTP cyclohydrolase II: ribA (ICN73_03865); 3,4-dihydroxy 2-butanone 4-phosphate synthase / GTP cyclohydrolase II: ribB (ICN73_03895), ICN73_22850.
(2) 2,5-Diamino-6-(5-phospho-D-ribosylamino)pyrimidin-4(3H)-one => 5-Amino-6-(5'-phosphoribosylamino)uracil. 2,5-Diamino-6-(5-phospho-D-ribosylamino)pyrimidin-4(3H)-one + H2O <=> 5-Amino-6-(5'-phosphoribosylamino)uracil + Ammonia (R03459, EC 3.5.4.26). Catalysed by diaminohydroxyphosphoribosylaminopyrimidine deaminase / 5-amino-6-(5-phosphoribosylamino)uracil reductase: ribD (ICN73_03905).
(3) 5-Amino-6-(5'-phosphoribosylamino)uracil => 5-Amino-6-(5'-phospho-D-ribitylamino)uracil. 5-Amino-6-(5'-phospho-D-ribitylamino)uracil + NADP+ <=> 5-Amino-6-(5'-phosphoribosylamino)uracil + NADPH + H+ (R03458, EC 1.1.1.193). Catalysed by diaminohydroxyphosphoribosylaminopyrimidine deaminase / 5-amino-6-(5-phosphoribosylamino)uracil reductase: ribD.
(4) 5-Amino-6-(5'-phospho-D-ribitylamino)uracil => 5-Amino-6-(1-D-ribitylamino)uracil. 5-Amino-6-(5'-phospho-D-ribitylamino)uracil + H2O <=> 5-Amino-6-(1-D-ribitylamino)uracil + Orthophosphate (R07280, EC 3.1.3.104). Catalysed by FMN hydrolase / 5-amino-6-(5-phospho-D-ribitylamino)uracil phosphatase: ICN73_07250.
(5) New starting compound: D-Ribulose 5-phosphate => L-3,4-Dihydroxybutan-2-one 4-phosphate. D-Ribulose 5-phosphate <=> L-3,4-Dihydroxybutan-2-one 4-phosphate + Formate (R07281, EC 4.1.99.12). Catalysed by 3,4-dihydroxy 2-butanone 4-phosphate synthase: ribB (ICN73_03830); 3,4-dihydroxy 2-butanone 4-phosphate synthase / GTP cyclohydrolase II: ribB, ICN73_22850.
(6) 5-Amino-6-(1-D-ribitylamino)uracil + L-3,4-Dihydroxybutan-2-one 4-phosphate => 6,7-Dimethyl-8-(D-ribityl)lumazine. 5-Amino-6-(1-D-ribitylamino)uracil + L-3,4-Dihydroxybutan-2-one 4-phosphate <=> 6,7-Dimethyl-8-(D-ribityl)lumazine + 2 H2O + Orthophosphate (R04457, EC 2.5.1.78). Catalysed by 6,7-dimethyl-8-ribityllumazine synthase: ribE (ICN73_03890).
(7) 6,7-Dimethyl-8-(D-ribityl)lumazine => Riboflavin. 2 6,7-Dimethyl-8-(D-ribityl)lumazine <=> Riboflavin + 5-Amino-6-(1-D-ribitylamino)uracil (R00066, EC 2.5.1.9). Catalysed by riboflavin synthase: ICN73_03900, ICN73_20915.
(8) Riboflavin => FMN. ATP + Riboflavin <=> ADP + FMN (R00549, EC 2.7.1.26). Catalysed by riboflavin kinase / FMN adenylyltransferase: ribF (ICN73_03430).
(9) FMN => FAD. ATP + FMN <=> Diphosphate + FAD (R00161, EC 2.7.7.2). Catalysed by riboflavin kinase / FMN adenylyltransferase: ribF.

Reaction sequence 3:
(1) Chorismate <=> 4-Hydroxybenzoate. 4-Hydroxybenzoate + Pyruvate <=> Chorismate (R01302, EC 4.1.3.40). Catalysed by chorismate lyase: ICN73_06840.
(2) 4-Hydroxybenzoate + all-trans-Polyprenyl diphosphate => 4-Hydroxy-3-polyprenylbenzoate. all-trans-Polyprenyl diphosphate + 4-Hydroxybenzoate <=> 4-Hydroxy-3-polyprenylbenzoate + Diphosphate (R05000, EC 2.5.1.39). Catalysed by 4-hydroxybenzoate polyprenyltransferase: ubiA (ICN73_06835).
(3) 4-Hydroxy-3-polyprenylbenzoate => 2-Polyprenylphenol. 2-Polyprenylphenol + CO2 <=> 4-Hydroxy-3-polyprenylbenzoate (R04985, EC 4.1.1.98). Catalysed by 4-hydroxy-3-polyprenylbenzoate decarboxylase: ubiD (ICN73_07340); flavin prenyltransferase: ICN73_03720.
(4) 2-Polyprenylphenol => 2-Polyprenyl-6-hydroxyphenol. 2-Polyprenylphenol + NADPH + H+ + Oxygen <=> 2-Polyprenyl-6-hydroxyphenol + NADP+ + H2O (R08768, EC 1.14.13.240). Catalysed by 2-polyprenylphenol 6-hydroxylase: ICN73_07430.
(5) 2-Polyprenyl-6-hydroxyphenol => 2-Polyprenyl-6-methoxyphenol. 2-Polyprenyl-6-hydroxyphenol + S-Adenosyl-L-methionine <=> 2-Polyprenyl-6-methoxyphenol + S-Adenosyl-L-homocysteine (R08769, EC 2.1.1.222). Catalysed by 2-polyprenyl-6-hydroxyphenyl methylase / 3-demethylubiquinone-9 3-methyltransferase: ICN73_13075.
(6) 2-Polyprenyl-6-methoxyphenol => 2-Methoxy-6-all-trans-polyprenyl-1,4-benzoquinol. 2-Polyprenyl-6-methoxyphenol + Oxygen <=> 2-Methoxy-6-all-trans-polyprenyl-1,4-benzoquinol + H2O (R12658, EC 1.14.13.-). Catalysed by 2-octaprenyl-6-methoxyphenol hydroxylase: ubiH (ICN73_07420).
(7) 2-Methoxy-6-all-trans-polyprenyl-1,4-benzoquinol => 5-Methoxy-2-methyl-3-(all-trans-polyprenyl)benzene-1,4-diol. S-Adenosyl-L-methionine + 2-Methoxy-6-all-trans-polyprenyl-1,4-benzoquinol <=> S-Adenosyl-L-homocysteine + 5-Methoxy-2-methyl-3-(all-trans-polyprenyl)benzene-1,4-diol (R09737, EC 2.1.1.201). Catalysed by demethylmenaquinone methyltransferase / 2-methoxy-6-polyprenyl-1,4-benzoquinol methylase: ubiE (ICN73_08670).
(8) 5-Methoxy-2-methyl-3-(all-trans-polyprenyl)benzene-1,4-diol => 3-Demethylubiquinol. 5-Methoxy-2-methyl-3-(all-trans-polyprenyl)benzene-1,4-diol + Reduced acceptor + Oxygen <=> 3-Demethylubiquinol + Acceptor + H2O (R12067, EC 1.14.99.60). Catalysed by 3-demethoxyubiquinol 3-hydroxylase: coq7 (ICN73_04380).
(9) 3-Demethylubiquinol => Ubiquinol. S-Adenosyl-L-methionine + 3-Demethylubiquinol <=> S-Adenosyl-L-homocysteine + Ubiquinol (R12657, EC 2.1.1.64). Catalysed by 2-polyprenyl-6-hydroxyphenyl methylase / 3-demethylubiquinone-9 3-methyltransferase: ICN73_13075.

Reaction sequence 4:
(1) D-Erythrose 4-phosphate <=> 4-Phospho-D-erythronate. D-Erythrose 4-phosphate + NAD+ + H2O <=> 4-Phospho-D-erythronate + NADH + H+ (R01825, EC 1.2.1.72). Catalysed by D-erythrose 4-phosphate dehydrogenase: epd (ICN73_08910).
(2) 4-Phospho-D-erythronate <=> 2-Oxo-3-hydroxy-4-phosphobutanoate. 4-Phospho-D-erythronate + NAD+ <=> 2-Oxo-3-hydroxy-4-phosphobutanoate + NADH + H+ (R04210, EC 1.1.1.290). Catalysed by erythronate-4-phosphate dehydrogenase: pdxB (ICN73_14770).
(3) 2-Oxo-3-hydroxy-4-phosphobutanoate <=> O-Phospho-4-hydroxy-L-threonine. O-Phospho-4-hydroxy-L-threonine + 2-Oxoglutarate <=> 2-Oxo-3-hydroxy-4-phosphobutanoate + L-Glutamate (R05085, EC 2.6.1.52). Catalysed by phosphoserine aminotransferase: serC (ICN73_13090).
(4) O-Phospho-4-hydroxy-L-threonine => 2-Amino-3-oxo-4-phosphonooxybutyrate. O-Phospho-4-hydroxy-L-threonine + NAD+ <=> 2-Amino-3-oxo-4-phosphonooxybutyrate + NADH + H+ (R05681, EC 1.1.1.262). Catalysed by 4-hydroxythreonine-4-phosphate dehydrogenase: pdxA (ICN73_04500).
(5) 2-Amino-3-oxo-4-phosphonooxybutyrate => 3-Amino-2-oxopropyl phosphate. 2-Amino-3-oxo-4-phosphonooxybutyrate <=> 3-Amino-2-oxopropyl phosphate + CO2 (R07406, EC 1.1.1.262). Catalysed by 4-hydroxythreonine-4-phosphate dehydrogenase: pdxA.
(6) 3-Amino-2-oxopropyl phosphate => Pyridoxine phosphate. 3-Amino-2-oxopropyl phosphate + 1-Deoxy-D-xylulose 5-phosphate <=> Pyridoxine phosphate + Orthophosphate + 2 H2O (R05838, EC 2.6.99.2). Catalysed by pyridoxine 5-phosphate synthase: pdxJ (ICN73_11700).
(7) Pyridoxine phosphate => Pyridoxal phosphate. Pyridoxine phosphate + Oxygen <=> Hydrogen peroxide + Pyridoxal phosphate (R00278, EC 1.4.3.5). Catalysed by pyridoxamine 5'-phosphate oxidase: pdxH (ICN73_00760).

Reaction sequence 5:
(1) UMP <=> UDP. ATP + UMP <=> ADP + UDP (R00158, EC 2.7.4.22). Catalysed by uridylate kinase: pyrH (ICN73_12195).
(2) UDP <=> UTP. ATP + UDP <=> ADP + UTP (R00156, EC 2.7.4.6). Catalysed by nucleoside-diphosphate kinase: ndk (ICN73_02155).
(3) UTP => CTP. ATP + UTP + Ammonia <=> ADP + Orthophosphate + CTP (R00571, EC 6.3.4.2). Catalysed by CTP synthase: ICN73_12275. Alternatively: ATP + UTP + L-Glutamine + H2O <=> ADP + Orthophosphate + CTP + L-Glutamate (R00573, EC 6.3.4.2). Catalysed by CTP synthase: ICN73_12275.
(4) CTP <=> CDP. ATP + CDP <=> ADP + CTP (R00570, EC 2.7.4.6). Catalysed by nucleoside-diphosphate kinase: ndk.

Reaction sequence 6:
(1) L-Aspartate => Iminoaspartate. L-Aspartate + Oxygen <=> Iminoaspartate + Hydrogen peroxide (R00481, EC 1.4.3.16). Catalysed by L-aspartate oxidase: nadB (ICN73_11650).
(2) Iminoaspartate => Quinolinate. Quinolinate + 2 H2O + Orthophosphate <=> Iminoaspartate + Glycerone phosphate (R04292, EC 2.5.1.72). Catalysed by quinolinate synthase: nadA (ICN73_00240).
(3) Quinolinate => Nicotinate D-ribonucleotide. Nicotinate D-ribonucleotide + Diphosphate + CO2 <=> Quinolinate + 5-Phospho-alpha-D-ribose 1-diphosphate (R03348, EC 2.4.2.19). Catalysed by nicotinate-nucleotide pyrophosphorylase (carboxylating): ICN73_02515.
(4) Nicotinate D-ribonucleotide => Deamino-NAD+. ATP + Nicotinate D-ribonucleotide <=> Diphosphate + Deamino-NAD+ (R03005, EC 2.7.7.18). Catalysed by nicotinate-nucleotide adenylyltransferase: nadD (ICN73_09665).
(5) Deamino-NAD+ => NAD+. ATP + Deamino-NAD+ + Ammonia <=> AMP + Diphosphate + NAD+ (R00189, EC 6.3.1.5). Catalysed by NAD+ synthase: nadE (ICN73_09350).

Reaction sequence 7:
(1) Pantothenate => D-4'-Phosphopantothenate. ATP + Pantothenate <=> ADP + D-4'-Phosphopantothenate (R03018, EC 2.7.1.33). Catalysed by type III pantothenate kinase: ICN73_04310.
(2) D-4'-Phosphopantothenate => (R)-4'-Phosphopantothenoyl-L-cysteine. CTP + D-4'-Phosphopantothenate + L-Cysteine <=> CMP + Diphosphate + (R)-4'-Phosphopantothenoyl-L-cysteine (R04231, EC 6.3.2.5). Catalysed by phosphopantothenoylcysteine decarboxylase / phosphopantothenate---cysteine ligase: coaBC (ICN73_06985).
(3) (R)-4'-Phosphopantothenoyl-L-cysteine => Pantetheine 4'-phosphate. (R)-4'-Phosphopantothenoyl-L-cysteine <=> Pantetheine 4'-phosphate + CO2 (R03269, EC 4.1.1.36). Catalysed by phosphopantothenoylcysteine decarboxylase / phosphopantothenate---cysteine ligase: coaBC.
(4) Pantetheine 4'-phosphate => Dephospho-CoA. ATP + Pantetheine 4'-phosphate <=> Diphosphate + Dephospho-CoA (R03035, EC 2.7.7.3). Catalysed by pantetheine-phosphate adenylyltransferase: coaD (ICN73_08045).
(5) Dephospho-CoA => CoA. ATP + Dephospho-CoA <=> ADP + CoA (R00130, EC 2.7.1.24). Catalysed by dephospho-CoA kinase: ICN73_03255.

Reaction sequence 8:
(1) Pimeloyl-[acyl-carrier protein] => 8-Amino-7-oxononanoate. Pimeloyl-[acyl-carrier protein] + L-Alanine <=> 8-Amino-7-oxononanoate + Acyl-carrier protein + CO2 (R10124, EC 2.3.1.47). Catalysed by 8-amino-7-oxononanoate synthase: bioF (ICN73_04695).
(2) New starting compound: Pimeloyl-CoA => 8-Amino-7-oxononanoate. Pimeloyl-CoA + L-Alanine <=> 8-Amino-7-oxononanoate + CoA + CO2 (R03210, EC 2.3.1.47). Catalysed by 8-amino-7-oxononanoate synthase: bioF.
(3) 8-Amino-7-oxononanoate => 7,8-Diaminononanoate. S-Adenosyl-L-methionine + 8-Amino-7-oxononanoate <=> S-Adenosyl-4-methylthio-2-oxobutanoate + 7,8-Diaminononanoate (R03231, EC 2.6.1.62). Catalysed by adenosylmethionine---8-amino-7-oxononanoate aminotransferase: ICN73_08805.
(4) 7,8-Diaminononanoate => Dethiobiotin. ATP + 7,8-Diaminononanoate + CO2 <=> ADP + Orthophosphate + Dethiobiotin (R03182, EC 6.3.3.3). Catalysed by dethiobiotin synthetase: bioD (ICN73_04680).
(5) Dethiobiotin => Biotin. Dethiobiotin + Sulfur donor + 2 S-Adenosyl-L-methionine + 2 e- + 2 H+ <=> Biotin + 2 L-Methionine + 2 5'-Deoxyadenosine (R01078, EC 2.8.1.6). Catalysed by biotin synthase: bioB (ICN73_04700).

Reaction sequence 9:
(1) GTP => (8S)-3',8-Cyclo-7,8-dihydroguanosine 5'-triphosphate. GTP + S-Adenosyl-L-methionine + Reduced acceptor <=> (8S)-3',8-Cyclo-7,8-dihydroguanosine 5'-triphosphate + 5'-Deoxyadenosine + L-Methionine + Acceptor (R09394, EC 4.1.99.22). Catalysed by GTP 3',8-cyclase: moaA (ICN73_00060), ICN73_13890.
(2) (8S)-3',8-Cyclo-7,8-dihydroguanosine 5'-triphosphate => Precursor Z. (8S)-3',8-Cyclo-7,8-dihydroguanosine 5'-triphosphate + H2O <=> Precursor Z + Diphosphate (R11372, EC 4.6.1.17). Catalysed by cyclic pyranopterin monophosphate synthase: moaC (ICN73_10970).
(3) Precursor Z => Molybdopterin. Precursor Z + 2 Thiocarboxy-[sulfur-carrier protein] <=> Molybdopterin + 2 Sulfur-carrier protein (R09395, EC 2.8.1.12). Catalysed by molybdopterin synthase catalytic subunit: moaE (ICN73_10980).
(4) Molybdopterin => Adenylated molybdopterin. ATP + Molybdopterin <=> Diphosphate + Adenylated molybdopterin (R09726, EC 2.7.7.75). Catalysed by molybdopterin adenylyltransferase: moaB (ICN73_00070), moaB (ICN73_14800).
(5) Adenylated molybdopterin => Molybdoenzyme molybdenum cofactor. Adenylated molybdopterin + Molybdate <=> Molybdoenzyme molybdenum cofactor + AMP + H2O (R09735, EC 2.10.1.1). Catalysed by molybdopterin molybdotransferase: ICN73_14805.

Reaction sequence 10:
(1) IMP => N6-(1,2-Dicarboxyethyl)-AMP. GTP + IMP + L-Aspartate <=> GDP + Orthophosphate + N6-(1,2-Dicarboxyethyl)-AMP (R01135, EC 6.3.4.4). Catalysed by adenylosuccinate synthase: ICN73_09265.
(2) N6-(1,2-Dicarboxyethyl)-AMP => AMP. N6-(1,2-Dicarboxyethyl)-AMP <=> Fumarate + AMP (R01083, EC 4.3.2.2). Catalysed by adenylosuccinate lyase: purB (ICN73_23645).
(3) AMP => ADP. ATP + AMP <=> 2 ADP (R00127, EC 2.7.4.3). Catalysed by adenylate kinase: adk (ICN73_12045).
(4) ADP => ATP. ATP + NDP <=> ADP + Nucleoside triphosphate (R00331, EC 2.7.4.6). Catalysed by nucleoside-diphosphate kinase: ndk.

Reaction sequence 11:
(1) Octanoyl-[acp] => [Lipoyl-carrier protein E2]-N6-octanoyl-L-lysine. Octanoyl-[acp] + Lipoyl-carrier protein E2 <=> [Lipoyl-carrier protein E2]-N6-octanoyl-L-lysine + Acyl-carrier protein (R12427, EC 2.3.1.181). Catalysed by lipoyl(octanoyl) transferase: lipB (ICN73_09710).
(2) [Lipoyl-carrier protein E2]-N6-octanoyl-L-lysine => Enzyme N6-(dihydrolipoyl)lysine. [Lipoyl-carrier protein E2]-N6-octanoyl-L-lysine + [Fe-S] cluster scaffold protein carrying a [4Fe-4S]2+ cluster + 2 S-Adenosyl-L-methionine + 2 Reduced [2Fe-2S] ferredoxin + 8 H+ <=> Enzyme N6-(dihydrolipoyl)lysine + [Fe-S] cluster scaffold protein + 2 Hydrogen sulfide + 4 Fe2+ + 2 L-Methionine + 2 5'-Deoxyadenosine + 2 Oxidized [2Fe-2S] ferredoxin (R12423, EC 2.8.1.8). Catalysed by lipoyl synthase: lipA (ICN73_09715).
(3) From the substrate of step 1: Octanoyl-[acp] => [Glycine cleavage system H]-N6-octanoyl-L-lysine. Octanoyl-[acp] + Glycine cleavage system H <=> [Glycine cleavage system H]-N6-octanoyl-L-lysine + Acyl-carrier protein (R12428, EC 2.3.1.181). Catalysed by lipoyl(octanoyl) transferase: lipB.
(4) [Glycine cleavage system H]-N6-octanoyl-L-lysine => Dihydrolipoylprotein. [Glycine cleavage system H]-N6-octanoyl-L-lysine + [Fe-S] cluster scaffold protein carrying a [4Fe-4S]2+ cluster + 2 S-Adenosyl-L-methionine + 2 Reduced [2Fe-2S] ferredoxin + 8 H+ <=> Dihydrolipoylprotein + [Fe-S] cluster scaffold protein + 2 Hydrogen sulfide + 4 Fe2+ + 2 L-Methionine + 2 5'-Deoxyadenosine + 2 Oxidized [2Fe-2S] ferredoxin (R12424, EC 2.8.1.8). Catalysed by lipoyl synthase: lipA.

Reaction sequence 12:
(1) L-Glutamate => gamma-L-Glutamyl-L-cysteine. ATP + L-Glutamate + L-Cysteine <=> ADP + Orthophosphate + gamma-L-Glutamyl-L-cysteine (R00894, EC 6.3.2.2). Catalysed by glutamate---cysteine ligase: ICN73_05390.
(2) gamma-L-Glutamyl-L-cysteine => Glutathione. ATP + gamma-L-Glutamyl-L-cysteine + Glycine <=> ADP + Orthophosphate + Glutathione (R00497, EC 6.3.2.3). Catalysed by glutathione synthase: gshB (ICN73_08760).

Reaction sequence 13 (genes listed for only part of it):
(1) Uroporphyrinogen III => Precorrin 2. 2 S-Adenosyl-L-methionine + Uroporphyrinogen III <=> 2 S-Adenosyl-L-homocysteine + Precorrin 2 (R03194, EC 2.1.1.107). Catalysed by uroporphyrin-III C-methyltransferase / precorrin-2 dehydrogenase / sirohydrochlorin ferrochelatase: cobA (ICN73_23560); uroporphyrin-III C-methyltransferase: cobA (ICN73_14640).
(2) Precorrin 2 => Sirohydrochlorin. Precorrin 2 + NAD+ <=> Sirohydrochlorin + NADH + H+ (R03947, EC 1.3.1.76). Catalysed by uroporphyrin-III C-methyltransferase / precorrin-2 dehydrogenase / sirohydrochlorin ferrochelatase: cobA.
(3) Sirohydrochlorin => Cobalt-sirohydrochlorin. Reaction R05807. No gene is listed for this step.
(4) Cobalt-sirohydrochlorin => Cobalt-factor III. Cobalt-sirohydrochlorin + S-Adenosyl-L-methionine <=> Cobalt-factor III + S-Adenosyl-L-homocysteine (R05808, EC 2.1.1.151). Catalysed by precorrin-2/cobalt-factor-2 C20-methyltransferase: ICN73_09565.
(5) Cobalt-factor III => Cobalt-precorrin 4. S-Adenosyl-L-methionine + Cobalt-factor III + Reduced acceptor <=> S-Adenosyl-L-homocysteine + Cobalt-precorrin 4 + Acceptor (R11580, EC 2.1.1.272). Catalysed by cobalt-precorrin 5A hydrolase / cobalt-factor III methyltransferase / precorrin-3B C17-methyltransferase: cobJ (ICN73_09570).
(6) Cobalt-precorrin 4 => Cobalt-precorrin 5A. Cobalt-precorrin 4 + S-Adenosyl-L-methionine <=> Cobalt-precorrin 5A + S-Adenosyl-L-homocysteine (R05810, EC 2.1.1.271). Catalysed by precorrin-4/cobalt-precorrin-4 C11-methyltransferase: cobM (ICN73_18850).
(7) Cobalt-precorrin 5A => Cobalt-precorrin 5B. Cobalt-precorrin 5A + H2O <=> Cobalt-precorrin 5B + Acetaldehyde (R07772, EC 3.7.1.12). Catalysed by cobalt-precorrin 5A hydrolase: ICN73_18855; cobalt-precorrin 5A hydrolase / cobalt-factor III methyltransferase / precorrin-3B C17-methyltransferase: cobJ.
(8) Cobalt-precorrin 5B => Cobalt-precorrin 6. Cobalt-precorrin 5B + S-Adenosyl-L-methionine <=> Cobalt-precorrin 6 + S-Adenosyl-L-homocysteine (R07773, EC 2.1.1.195). Catalysed by cobalt-precorrin-5B (C1)-methyltransferase: ICN73_09545.
(9) Cobalt-precorrin 6 => Cobalt-dihydro-precorrin 6. Cobalt-precorrin 6 + NADH + H+ <=> Cobalt-dihydro-precorrin 6 + NAD+ (R05812, EC 1.3.1.106). Catalysed by precorrin-6A/cobalt-precorrin-6A reductase: ICN73_09540.
(10) Cobalt-dihydro-precorrin 6 => Cobalt-precorrin 7. Cobalt-dihydro-precorrin 6 + S-Adenosyl-L-methionine <=> Cobalt-precorrin 7 + S-Adenosyl-L-homocysteine + CO2 (R07774, EC 2.1.1.196). Catalysed by precorrin-6B C5,15-methyltransferase / cobalt-precorrin-6B C5,C15-methyltransferase: ICN73_09550.
(11) Cobalt-precorrin 7 => Cobalt-precorrin 8. Cobalt-precorrin 7 + S-Adenosyl-L-methionine <=> Cobalt-precorrin 8 + S-Adenosyl-L-homocysteine (R07775, EC 2.1.1.289). Catalysed by precorrin-6B C5,15-methyltransferase / cobalt-precorrin-6B C5,C15-methyltransferase: ICN73_09550.
(12) Cobalt-precorrin 8 <=> Cobyrinate (R05814, EC 5.4.99.60). Catalysed by precorrin-8X/cobalt-precorrin-8 methylmutase: ICN73_09560.
(13) Cobyrinate => Cob(II)yrinate a,c diamide. Cobyrinate + 2 L-Glutamine + 2 ATP + 2 H2O <=> Cob(II)yrinate a,c diamide + 2 L-Glutamate + 2 ADP + 2 Orthophosphate (R05815, EC 6.3.5.11). Catalysed by cobyrinic acid a,c-diamide synthase: ICN73_12585.

Reaction sequence 14:
(1) Uroporphyrinogen III => Precorrin 2. Reaction R03194 (cobA), as in step 1 of reaction sequence 13.
(2) Precorrin 2 => Precorrin 3A. S-Adenosyl-L-methionine + Precorrin 2 <=> S-Adenosyl-L-homocysteine + Precorrin 3A + H+ (R03948, EC 2.1.1.130). Catalysed by precorrin-2/cobalt-factor-2 C20-methyltransferase: ICN73_09565.
(3) Precorrin 3A => Precorrin 3B. Precorrin 3A + Oxygen + NADH + H+ <=> Precorrin 3B + NAD+ + H2O (R05217, EC 1.14.13.83). Catalysed by precorrin-3B synthase: cobG (ICN73_09555).
(4) Precorrin 3B => Precorrin 4. S-Adenosyl-L-methionine + Precorrin 3B <=> S-Adenosyl-L-homocysteine + Precorrin 4 (R05180, EC 2.1.1.131). Catalysed by cobalt-precorrin 5A hydrolase / cobalt-factor III methyltransferase / precorrin-3B C17-methyltransferase: cobJ.
(5) Precorrin 4 => Precorrin 5. S-Adenosyl-L-methionine + Precorrin 4 <=> S-Adenosyl-L-homocysteine + Precorrin 5 (R05181, EC 2.1.1.133). Catalysed by precorrin-4/cobalt-precorrin-4 C11-methyltransferase: cobM.

The pathway described above: Biosynthesis of cofactors - Pseudomonas taiwanensis
KEGG pathway ptai01240
Class: Pathway map
